Amino sugar and nucleotide sugar metabolism in Yarrowia lipolytica CLIB122
Subsystem of blankName (JBiaggi/GECKO), a genome-scale metabolic model of Yarrowia lipolytica CLIB122. It holds 22 reactions and 16 genes.

1. ATP:D-glucosamine 6-phosphotransferase
   ATP + D-glucosamine + 0.0137102 prot_Q6CDL9 -> H+_p+1 + ADP + alpha-D-glucosamine 6-phosphate  (cytoplasm)
   Genes: YALI0B22924g

2. UDP-N-acetylglucosamine diphosphorylase
   H+_p+1 + UTP + N-acetyl-alpha-D-glucosamine 1-phosphate + 0.761001 prot_Q6C776 -> diphosphate + UDP-N-acetyl-alpha-D-glucosamine  (cytoplasm)
   Genes: YALI0E03146g

3. UDP-N-acetylglucosamine diphosphorylase (reversible)
   diphosphate + UDP-N-acetyl-alpha-D-glucosamine + 0.955868 prot_Q6C776 -> H+_p+1 + UTP + N-acetyl-alpha-D-glucosamine 1-phosphate  (cytoplasm)
   Genes: YALI0E03146g

4. N-acetylglucosamine-6-phosphate synthase (reversible)
   H+_p+1 + CoA + N-acetyl-D-glucosamine 6-phosphate + 14.1654 prot_Q6C8F2 -> alpha-D-glucosamine 6-phosphate + acetyl-CoA  (cytoplasm)
   Genes: YALI0D20152g

5. glucosamine-6-phosphate deaminase
   H2O + alpha-D-glucosamine 6-phosphate + 0.834667 prot_standard -> D-fructose 6-phosphate + ammonium  (cytoplasm)

6. glutamine-fructose-6-phosphate transaminase
   L-glutamine + D-fructose 6-phosphate + 0.60144 prot_Q6CDT1 -> L-glutamate + alpha-D-glucosamine 6-phosphate  (cytoplasm)
   Genes: YALI0B21428g

7. N-acetylglucosamine-6-phosphate synthase
   alpha-D-glucosamine 6-phosphate + acetyl-CoA + 0.138933 prot_Q6C8F2 -> H+_p+1 + CoA + N-acetyl-D-glucosamine 6-phosphate  (cytoplasm)
   Genes: YALI0D20152g

8. phosphoacetylglucosamine mutase
   N-acetyl-D-glucosamine 6-phosphate + 1.15451 prot_Q6C454 -> N-acetyl-alpha-D-glucosamine 1-phosphate  (cytoplasm)
   Genes: YALI0E29579g

9. phosphoacetylglucosamine mutase (reversible)
   N-acetyl-alpha-D-glucosamine 1-phosphate + 4.00237 prot_Q6C454 -> N-acetyl-D-glucosamine 6-phosphate  (cytoplasm)
   Genes: YALI0E29579g

10. N-Acetyl-D-glucosamine-6-phosphate amidohydrolase
   H2O + N-acetyl-D-glucosamine 6-phosphate + 5.45725 prot_F2Z672 -> acetate + alpha-D-glucosamine 6-phosphate  (cytoplasm)
   Genes: YALI0B22308g

11. phosphoglucosamine mutase (reversible)
   alpha-D-glucosamine 6-phosphate + 3.53421 prot_Q6C454 -> alpha-D-glucosamine 1-phosphate  (cytoplasm)
   Genes: YALI0E29579g

12. phosphoglucosamine mutase
   alpha-D-glucosamine 1-phosphate + 3.67551 prot_Q6C454 -> alpha-D-glucosamine 6-phosphate  (cytoplasm)
   Genes: YALI0E29579g

13. N-Acetyl-D-glucosamine-6-phosphate amidohydrolase
   H2O + N-acetyl-D-glucosamine 6-phosphate + 5.88202 prot_Q6C5S9 -> acetate + alpha-D-glucosamine 6-phosphate  (cytoplasm)
   Genes: YALI0E15488g

14. N-Acetyl-D-glucosamine-6-phosphate amidohydrolase
   H2O + N-acetyl-D-glucosamine 6-phosphate + 3.35212 prot_Q6C584 -> acetate + alpha-D-glucosamine 6-phosphate  (cytoplasm)
   Genes: YALI0E20207g

15. chitin synthase
   UDP-N-acetyl-alpha-D-glucosamine + 5.20386 prot_Q6CEE3 -> H+_p+1 + UDP + chitin_H2O(C8H13NO5)n  (cytoplasm)
   Genes: YALI0B16324g

16. chitin deacetylase
   H2O [cytoplasm] + chitin_H2O(C8H13NO5)n [cytoplasm] + 0.0918731 prot_Q6BZU4 [cytoplasm] -> H+_p+1 [cytoplasm] + acetate [cytoplasm] + chitosan_H2O(C6H12NO4)n [cell envelope]
   Genes: YALI0F30833g

17. chitin synthase
   UDP-N-acetyl-alpha-D-glucosamine + 13.8319 prot_Q6C7R6 -> H+_p+1 + UDP + chitin_H2O(C8H13NO5)n  (cytoplasm)
   Genes: YALI0D25938g

18. chitin synthase
   UDP-N-acetyl-alpha-D-glucosamine + 1.48777 prot_Q6CAF6 -> H+_p+1 + UDP + chitin_H2O(C8H13NO5)n  (cytoplasm)
   Genes: YALI0D03179g

19. chitin synthase
   UDP-N-acetyl-alpha-D-glucosamine + 1.52449 prot_Q6CAU0 -> H+_p+1 + UDP + chitin_H2O(C8H13NO5)n  (cytoplasm)
   Genes: YALI0C24354g

20. chitin synthase
   UDP-N-acetyl-alpha-D-glucosamine + 36.3523 prot_Q6C6D3 -> H+_p+1 + UDP + chitin_H2O(C8H13NO5)n  (cytoplasm)
   Genes: YALI0E10417g

21. chitin synthase
   UDP-N-acetyl-alpha-D-glucosamine + 25.9631 prot_Q6C504 -> H+_p+1 + UDP + chitin_H2O(C8H13NO5)n  (cytoplasm)
   Genes: YALI0E22198g

22. chitin synthase
   UDP-N-acetyl-alpha-D-glucosamine + 18.792 prot_Q6C012 -> H+_p+1 + UDP + chitin_H2O(C8H13NO5)n  (cytoplasm)
   Genes: YALI0F28655g